One subsystem of GCA_051201525.1 (dienerlab/2026_strain_course), a genome-scale metabolic model of an organism or community that the file does not name: 91 reactions and 5 genes.

1. Succinyl-CoA:acetyl-CoA C-acyltransferase, EC 2.3.1.16, 2.3.1.9
   CoA + 3-Oxoadipyl-CoA => Acetyl-CoA + Succinyl-CoA  (cytosol)
   Genes: CP170812_1_1181
   KEGG R00829; MetaNetX MNXR94967

2. acetyl-CoA:propanoyl-CoA 2-C-acetyltransferase, EC 2.3.1.16, 2.3.1.9
   Acetyl-CoA + Propionyl-CoA <=> CoA + 2-Methylacetoacetyl-CoA  (cytosol)
   Genes: CP170812_1_1181
   KEGG R00927; MetaNetX MNXR95195

3. butanoyl-CoA:acetyl-CoA C-butanoyltransferase, EC 2.3.1.16, 2.3.1.9
   Acetyl-CoA + Butyryl-CoA <=> CoA + 3-Oxohexanoyl-CoA  (cytosol)
   Genes: CP170812_1_1181
   KEGG R01177; MetaNetX MNXR95196

4. (S)-Hydroxyhexanoyl-CoA:NAD+ oxidoreductase, EC 1.1.1.35
   NAD + (S)-Hydroxyhexanoyl-CoA <=> H+ + NADH + 3-Oxohexanoyl-CoA  (cytosol)
   Genes: CP170812_1_1183
   KEGG R04748; MetaNetX MNXR100543

5. Octanoyl-CoA:acetyl-CoA C-acyltransferase, EC 2.3.1.16, 2.3.1.9
   Acetyl-CoA + Octanoyl-CoA <=> CoA + 3-Oxodecanoyl-CoA  (cytosol)
   Genes: CP170812_1_1181
   KEGG R03778; MetaNetX MNXR95198

6. (S)-Hydroxydecanoyl-CoA:NAD+ oxidoreductase, EC 1.1.1.35
   NAD + (S)-Hydroxydecanoyl-CoA <=> H+ + NADH + 3-Oxodecanoyl-CoA  (cytosol)
   Genes: CP170812_1_1183
   KEGG R04743; MetaNetX MNXR100545

7. myristoyl-CoA:acetylCoA C-myristoyltransferase, EC 2.3.1.16, 2.3.1.9
   Acetyl-CoA + Myristoyl-CoA <=> CoA + 3-Oxopalmitoyl-CoA  (cytosol)
   Genes: CP170812_1_1181
   KEGG R03991; MetaNetX MNXR95203

8. (S)-3-Hydroxyhexadecanoyl-CoA:NAD+ oxidoreductase, EC 1.1.1.35
   NAD + (S)-3-Hydroxyhexadecanoyl-CoA <=> H+ + NADH + 3-Oxopalmitoyl-CoA  (cytosol)
   Genes: CP170812_1_1183
   KEGG R04737; MetaNetX MNXR100548

9. Decanoyl-CoA:acetyl-CoA C-acyltransferase, EC 2.3.1.16, 2.3.1.9
   Acetyl-CoA + Decanoyl-CoA <=> CoA + 3-Oxododecanoyl-CoA  (cytosol)
   Genes: CP170812_1_1181
   KEGG R04742; MetaNetX MNXR95200

10. (S)-3-Hydroxydodecanoyl-CoA:NAD+ oxidoreductase, EC 1.1.1.35
   NAD + (S)-3-Hydroxydodecanoyl-CoA <=> H+ + NADH + 3-Oxododecanoyl-CoA  (cytosol)
   Genes: CP170812_1_1183
   KEGG R04741; MetaNetX MNXR100546

11. Hexanoyl-CoA:acetyl-CoA C-acyltransferase, EC 2.3.1.16, 2.3.1.9
   Acetyl-CoA + Hexanoyl-CoA <=> CoA + 3-Oxooctanoyl-CoA  (cytosol)
   Genes: CP170812_1_1181
   KEGG R04747; MetaNetX MNXR109092

12. (S)-Hydroxyoctanoyl-CoA:NAD+ oxidoreductase, EC 1.1.1.35
   NAD + (S)-Hydroxyoctanoyl-CoA <=> H+ + NADH + 3-Oxooctanoyl-CoA  (cytosol)
   Genes: CP170812_1_1183
   KEGG R04745; MetaNetX MNXR100544

13. rxn03796, EC 2.3.1.16, 2.3.1.9
   CoA + Benzoyl acetyl-CoA <=> H+ + Acetyl-CoA + Benzoyl-CoA  (cytosol)
   Genes: CP170812_1_1181
   KEGG R05506; MetaNetX MNXR109642

14. Acyl-CoA:acetyl-CoA C-acyltransferase, EC 2.3.1.16, 2.3.1.9
   Acetyl-CoA + Acyl-CoA <=> CoA + 3-Oxoacyl-CoA  (cytosol)
   Genes: CP170812_1_1181
   KEGG R00391; MetaNetX MNXR100928

15. (3S)-3-Hydroxyacyl-CoA:NAD+ oxidoreductase, EC 1.1.1.35
   NAD + (S)-3-Hydroxyacyl-CoA <=> H+ + NADH + 3-Oxoacyl-CoA  (cytosol)
   Genes: CP170812_1_1183
   KEGG R01778; MetaNetX MNXR100551

16. Lauroyl-CoA:acetyl-CoA C-acyltransferase, EC 2.3.1.16, 2.3.1.9
   Acetyl-CoA + Lauroyl-CoA <=> CoA + 3-Oxotetradecanoyl-CoA  (cytosol)
   Genes: CP170812_1_1181
   KEGG R03858; MetaNetX MNXR95201

17. (S)-3-Hydroxytetradecanoyl-CoA:NAD+ oxidoreductase, EC 1.1.1.35
   H+ + NADH + 3-Oxotetradecanoyl-CoA => NAD + (S)-3-Hydroxytetradecanoyl-CoA  (cytosol)
   Genes: CP170812_1_1183
   KEGG R04739; MetaNetX MNXR100547

18. (S)-3-Hydroxytetradecanoyl-CoA hydro-lyase, EC 4.2.1.74
   (S)-3-Hydroxytetradecanoyl-CoA <=> H2O + (2E)-Tetradecenoyl-CoA  (cytosol)
   KEGG R04740; MetaNetX MNXR97891

19. Tetradecanoyl-CoA:(acceptor) 2,3-oxidoreductase, EC 1.3.8.7
   H+ + FAD + Myristoyl-CoA <=> FADH2 + (2E)-Tetradecenoyl-CoA  (cytosol)
   Genes: CP170812_1_1184 or CP170812_1_997
   KEGG R03990; MetaNetX MNXR95300

20. rxn07681, EC 2.3.1.16, 2.3.1.9
   Acetyl-CoA + OPC6-CoA <=> CoA + 3-Oxo-OPC8-CoA  (cytosol)
   Genes: CP170812_1_1181
   KEGG R07891; MetaNetX MNXR111474

21. rxn07680, EC 1.1.1.35
   NAD + 3-Hydroxy-OPC8-CoA <=> H+ + NADH + 3-Oxo-OPC8-CoA  (cytosol)
   Genes: CP170812_1_1183
   KEGG R07890; MetaNetX MNXR111473

22. rxn07685, EC 2.3.1.16, 2.3.1.9
   Acetyl-CoA + OPC4-CoA <=> CoA + 3-Oxo-OPC6-CoA  (cytosol)
   Genes: CP170812_1_1181
   KEGG R07895; MetaNetX MNXR111478

23. rxn07684, EC 1.1.1.35
   NAD + 3-Hydroxy-OPC6-CoA <=> H+ + NADH + 3-Oxo-OPC6-CoA  (cytosol)
   Genes: CP170812_1_1183
   KEGG R07894; MetaNetX MNXR111477

24. rxn07689, EC 2.3.1.16, 2.3.1.9
   Acetyl-CoA + (+)-7-Isojasmonic acid CoA <=> CoA + 3-Oxo-OPC4-CoA  (cytosol)
   Genes: CP170812_1_1181
   KEGG R07899; MetaNetX MNXR111482

25. rxn07688, EC 1.1.1.35
   NAD + 3-Hydroxy-OPC4-CoA <=> H+ + NADH + 3-Oxo-OPC4-CoA  (cytosol)
   Genes: CP170812_1_1183
   KEGG R07898; MetaNetX MNXR111481

26. rxn07727, EC 2.3.1.16, 2.3.1.9
   Acetyl-CoA + (4Z,7Z,10Z,13Z,16Z,19Z)-Docosahexaenoyl-CoA <=> CoA + (6Z,9Z,12Z,15Z,18Z,21Z)-3-Oxotetracosahexa-6,9,12,15,18,21-enoyl-CoA  (cytosol)
   Genes: CP170812_1_1181
   KEGG R07937; MetaNetX MNXR111520

27. rxn07743, EC 2.3.1.16, 2.3.1.9
   Acetyl-CoA + (4Z,7Z,10Z,13Z,16Z)-Docosapentaenoyl-CoA <=> CoA + (6Z,9Z,12Z,15Z,18Z)-3-Oxotetracosapenta-6,9,12,15,18-enoyl-CoA  (cytosol)
   Genes: CP170812_1_1181
   KEGG R07953; MetaNetX MNXR111536

28. 7-methyl-3-oxo-6-octenoyl-CoA:acetyl-CoA C-acyltransferase, EC 2.3.1.16, 2.3.1.9
   CoA + 7-Methyl-3-oxo-6-octenoyl-CoA <=> Acetyl-CoA + 5-Methylhex-4-enoyl-CoA  (cytosol)
   Genes: CP170812_1_1181
   KEGG R08091; MetaNetX MNXR111670

29. 3-methylcrotonyl-CoA:acetyl-CoA C-acyltransferase, EC 2.3.1.16, 2.3.1.9
   CoA + 5-Methyl-3-oxo-4-hexenoyl-CoA <=> H+ + Acetyl-CoA + Dimethylacryloyl-CoA  (cytosol)
   Genes: CP170812_1_1181
   KEGG R08095; MetaNetX MNXR111674

30. Butanoate:CoA ligase (AMP-forming), EC 6.2.1.2, 6.2.1.3
   ATP + CoA + Butyrate => PPi + H+ + AMP + Butyryl-CoA  (cytosol)
   Genes: CP170812_1_879
   KEGG R01176; MetaNetX MNXR106852

31. Palmitate:CoA ligase (AMP-forming), EC 6.2.1.2, 6.2.1.3
   ATP + CoA + Palmitate => PPi + H+ + AMP + Palmitoyl-CoA  (cytosol)
   Genes: CP170812_1_879
   KEGG R01280; MetaNetX MNXR99153

32. Palmitoyl-CoA:oxygen 2-oxidoreductase, EC 1.3.8.7
   H+ + FAD + Palmitoyl-CoA => FADH2 + (2E)-Hexadecenoyl-CoA  (cytosol)
   Genes: CP170812_1_1184 or CP170812_1_997
   KEGG R01279; MetaNetX MNXR95301

33. (S)-3-Hydroxyhexadecanoyl-CoA hydro-lyase, EC 4.2.1.74
   (S)-3-Hydroxyhexadecanoyl-CoA <=> H2O + (2E)-Hexadecenoyl-CoA  (cytosol)
   KEGG R04738; MetaNetX MNXR97892

34. (S)-3-Hydroxybutanoyl-CoA:NAD+ oxidoreductase, EC 1.1.1.35
   NAD + (S)-3-Hydroxybutyryl-CoA <=> H+ + NADH + Acetoacetyl-CoA  (cytosol)
   Genes: CP170812_1_1183
   KEGG R01975; MetaNetX MNXR100541

35. 3-Methylbutanoyl-CoA:(acceptor) 2,3-oxidoreductase, EC 1.3.8.4
   H+ + FAD + Isovaleryl-CoA => FADH2 + Dimethylacryloyl-CoA  (cytosol)
   Genes: CP170812_1_1184 or CP170812_1_997
   KEGG R04095; MetaNetX MNXR95318

36. (S)-3-Hydroxydodecanoyl-CoA hydro-lyase, EC 4.2.1.74
   (S)-3-Hydroxydodecanoyl-CoA <=> H2O + (2E)-Dodecenoyl-CoA  (cytosol)
   KEGG R04170; MetaNetX MNXR97890

37. Lauroyl-CoA:(acceptor) 2,3-oxidoreductase, EC 1.3.8.7
   H+ + FAD + Lauroyl-CoA <=> FADH2 + (2E)-Dodecenoyl-CoA  (cytosol)
   Genes: CP170812_1_1184 or CP170812_1_997
   KEGG R03857; MetaNetX MNXR95299

38. (S)-Hydroxydecanoyl-CoA hydro-lyase, EC 4.2.1.74
   (S)-Hydroxydecanoyl-CoA <=> H2O + (2E)-Decenoyl-CoA  (cytosol)
   KEGG R04744; MetaNetX MNXR97889

39. Decanoyl-CoA:(acceptor) 2,3-oxidoreductase, EC 1.3.8.7
   H+ + FAD + Decanoyl-CoA <=> FADH2 + (2E)-Decenoyl-CoA  (cytosol)
   Genes: CP170812_1_1184 or CP170812_1_997
   KEGG R04754; MetaNetX MNXR109095

40. (S)-Hydroxyoctanoyl-CoA hydro-lyase, EC 4.2.1.74
   (S)-Hydroxyoctanoyl-CoA <=> H2O + (2E)-Octenoyl-CoA  (cytosol)
   KEGG R04746; MetaNetX MNXR97888

41. Octanoyl-CoA:oxygen 2-oxidoreductase, EC 1.3.8.7
   H+ + FAD + Octanoyl-CoA <=> FADH2 + (2E)-Octenoyl-CoA  (cytosol)
   Genes: CP170812_1_1184 or CP170812_1_997
   KEGG R03777; MetaNetX MNXR95304

42. (S)-Hydroxyhexanoyl-CoA hydro-lyase, EC 4.2.1.74
   (S)-Hydroxyhexanoyl-CoA <=> H2O + (2E)-Hexenoyl-CoA  (cytosol)
   KEGG R04749; MetaNetX MNXR97886

43. Hexanoyl-CoA:(acceptor) 2,3-oxidoreductase, EC 1.3.8.1
   H+ + FAD + Hexanoyl-CoA <=> FADH2 + (2E)-Hexenoyl-CoA  (cytosol)
   Genes: CP170812_1_1184 or CP170812_1_997
   KEGG R04751; MetaNetX MNXR109093

44. 3alpha,7alpha,24-trihydroxy-5beta-cholestanoyl-CoA:NAD+ oxidoreductase, EC 1.1.1.35
   NAD + 3alpha,7alpha,24-Trihydroxy-5beta-cholestanoyl-CoA <=> H+ + NADH + 3alpha,7alpha-Dihydroxy-5beta-24-oxocholestanoyl-CoA  (cytosol)
   Genes: CP170812_1_1183
   KEGG R04810; MetaNetX MNXR109134

45. acetyl-CoA C-acyltransferase, putative / 3-ketoacyl-CoA thiolase, putative, EC 2.3.1.16, 2.3.1.9
   CoA + 3alpha,7alpha-Dihydroxy-5beta-24-oxocholestanoyl-CoA => Propionyl-CoA + Chenodeoxyglycocholoyl-CoA  (cytosol)
   Genes: CP170812_1_1181

46. Propanoyl-CoA:(acceptor) 2,3-oxidoreductase, EC 1.3.8.1
   2 H+ + Propionyl-CoA + FAD => Acrylyl-CoA + FADH2  (cytosol)
   Genes: CP170812_1_1184 or CP170812_1_997
   KEGG R00924; MetaNetX MNXR103101

47. Propanoyl-CoA:(acceptor) 2,3-oxidoreductase, EC 1.3.8.7
   2 H+ + Propionyl-CoA + Electron-transferring flavoprotein => Acrylyl-CoA + Reduced electron-transferring flavoprotein  (cytosol)
   Genes: CP170812_1_1184 or CP170812_1_997
   KEGG R04432; MetaNetX MNXR108886

48. 3alpha,7alpha,12alpha,24-tetrahydroxy-5beta-cholestanoyl-CoA:NAD+ oxidoreductase, EC 1.1.1.35
   NAD + 3alpha,7alpha,12alpha,24-Tetrahydroxy-5beta-cholestanoyl-CoA <=> H+ + NADH + 3alpha,7alpha,12alpha-Trihydroxy-5beta-24-oxocholestanoyl-CoA  (cytosol)
   Genes: CP170812_1_1183
   KEGG R04812; MetaNetX MNXR109136

49. 3alpha,7alpha,12alpha,24-tetrahydroxy-5beta-cholestanoyl-CoA:NAD+ oxidoreductase, EC 1.1.1.35
   NAD + (24R,25R)-3alpha,7alpha,12alpha,24-Tetrahydroxy-5beta-cholestan-26- oyl-CoA <=> H+ + NADH + 3alpha,7alpha,12alpha-Trihydroxy-5beta-24-oxocholestanoyl-CoA  (cytosol)
   Genes: CP170812_1_1183

50. (3S)-3-Hydroxyacyl-CoA:NAD+ oxidoreductase, EC 1.1.1.35
   NAD + (Hydroxymethylphenyl)succinyl-CoA <=> H+ + NADH + Benzoylsuccinyl-CoA  (cytosol)
   Genes: CP170812_1_1183
   KEGG R05575; MetaNetX MNXR109693

51. (S)-3-hydroxyacyl-CoA:NAD+ oxidoreductase, EC 1.1.1.35
   H+ + NADH + 3-Oxoadipyl-CoA => NAD + (3S)-3-Hydroxyadipyl-CoA  (cytosol)
   Genes: CP170812_1_1183
   KEGG R06941; MetaNetX MNXR100555

52. FACOAL140(ISO), EC 6.2.1.2, 6.2.1.3
   ATP + CoA + fa1 => PPi + AMP + fa1coa  (cytosol)
   Genes: CP170812_1_879

53. FACOAL150(anteiso), EC 6.2.1.2, 6.2.1.3
   ATP + CoA + fa4 => PPi + AMP + fa4coa  (cytosol)
   Genes: CP170812_1_879

54. FACOAL150(ISO), EC 6.2.1.2, 6.2.1.3
   ATP + CoA + fa3 => PPi + AMP + fa3coa  (cytosol)
   Genes: CP170812_1_879

55. FACOAL160(ISO), EC 6.2.1.2, 6.2.1.3
   ATP + CoA + fa6 => PPi + AMP + fa6coa  (cytosol)
   Genes: CP170812_1_879

56. FACOAL170(anteiso), EC 6.2.1.2, 6.2.1.3
   ATP + CoA + fa12 => PPi + AMP + fa12coa  (cytosol)
   Genes: CP170812_1_879

57. FACOAL170(ISO), EC 6.2.1.2, 6.2.1.3
   ATP + CoA + fa11 => PPi + AMP + fa11coa  (cytosol)
   Genes: CP170812_1_879

58. acyl-coenzyme A ligase, EC 6.2.1.2, 6.2.1.3
   ATP + CoA + Myristic acid => PPi + H+ + AMP + Myristoyl-CoA  (cytosol)
   Genes: CP170812_1_879

59. (3S)-3-Hydroxyacyl-CoA hydro-lyase, EC 4.2.1.74
   (S)-3-Hydroxyacyl-CoA <=> H2O + trans-2-Enoyl-CoA  (cytosol)
   KEGG R02685; MetaNetX MNXR107667

60. rxn07679, EC 4.2.1.74
   3-Hydroxy-OPC8-CoA <=> H2O + trans-2-Enoyl-OPC8-CoA  (cytosol)
   KEGG R07889; MetaNetX MNXR111472

61. rxn07683, EC 4.2.1.74
   3-Hydroxy-OPC6-CoA <=> H2O + trans-2-Enoyl-OPC6-CoA  (cytosol)
   KEGG R07893; MetaNetX MNXR111476

62. rxn07687, EC 4.2.1.74
   3-Hydroxy-OPC4-CoA <=> H2O + trans-2-Enoyl-OPC4-CoA  (cytosol)
   KEGG R07897; MetaNetX MNXR111480

63. 3-hydroxy-5-methylhex-4-enoyl-CoA:NAD+ oxidoreductase, EC 1.1.1.35
   NAD + 3-Hydroxy-5-methylhex-4-enoyl-CoA <=> H+ + NADH + 5-Methyl-3-oxo-4-hexenoyl-CoA  (cytosol)
   Genes: CP170812_1_1183
   KEGG R08094; MetaNetX MNXR111673

64. fatty-acid-CoA ligase (decanoate transport via vectoral Co-A coupling), EC 6.2.1.2, 6.2.1.3
   ATP [cytosol] + CoA [cytosol] + H+ [extracellular space] + Decanoate [extracellular space] => PPi [cytosol] + 2 H+ [cytosol] + AMP [cytosol] + Decanoyl-CoA [cytosol]
   Genes: CP170812_1_879

65. fatty-acid-CoA ligase (dodecanoate transport via vectoral Co-A coupling), EC 6.2.1.2, 6.2.1.3
   ATP [cytosol] + CoA [cytosol] + H+ [extracellular space] + ddca [extracellular space] => PPi [cytosol] + 2 H+ [cytosol] + AMP [cytosol] + Lauroyl-CoA [cytosol]
   Genes: CP170812_1_879

66. fatty-acid-CoA ligase (tetradecanoate transport via vectoral Co-A coupling), EC 6.2.1.2, 6.2.1.3
   ATP [cytosol] + CoA [cytosol] + H+ [extracellular space] + Myristic acid [extracellular space] => PPi [cytosol] + 2 H+ [cytosol] + AMP [cytosol] + Myristoyl-CoA [cytosol]
   Genes: CP170812_1_879

67. fatty-acid-CoA ligase (tetradecenoate transport via vectoral Co-A coupling), EC 6.2.1.2, 6.2.1.3
   ATP [cytosol] + CoA [cytosol] + H+ [extracellular space] + tetradecenoate [extracellular space] => PPi [cytosol] + H+ [cytosol] + AMP [cytosol] + Tetradecenoyl-CoA [cytosol]
   Genes: CP170812_1_879

68. fatty-acid-CoA ligase (hexadecanoate transport via vectoral Co-A coupling), EC 6.2.1.2, 6.2.1.3
   ATP [cytosol] + CoA [cytosol] + H+ [extracellular space] + Palmitate [extracellular space] => PPi [cytosol] + 2 H+ [cytosol] + AMP [cytosol] + Palmitoyl-CoA [cytosol]
   Genes: CP170812_1_879

69. fatty-acid-CoA ligase (hexadecenoate transport via vectoral Co-A coupling), EC 6.2.1.2, 6.2.1.3
   ATP [cytosol] + CoA [cytosol] + H+ [extracellular space] + hexadecenoate [extracellular space] => PPi [cytosol] + H+ [cytosol] + AMP [cytosol] + Hexadecenoyl-CoA [cytosol]
   Genes: CP170812_1_879

70. fatty-acid-CoA ligase (octadecanoate transport via vectoral Co-A coupling), EC 6.2.1.2, 6.2.1.3
   ATP [cytosol] + CoA [cytosol] + H+ [extracellular space] + ocdca [extracellular space] => PPi [cytosol] + 2 H+ [cytosol] + AMP [cytosol] + strcoa [cytosol]
   Genes: CP170812_1_879

71. acyl-CoA dehydrogenase (octadecanoyl-CoA), EC 1.3.8.7
   2 H+ + FAD + strcoa => FADH2 + (2E)-Octadecenoyl-CoA  (cytosol)
   Genes: CP170812_1_1184 or CP170812_1_997

72. fatty-acid-CoA ligase (octadecenoate transport via vectoral Co-A coupling), EC 6.2.1.2, 6.2.1.3
   ATP [cytosol] + CoA [cytosol] + H+ [extracellular space] + octadecenoate [extracellular space] => PPi [cytosol] + H+ [cytosol] + AMP [cytosol] + Octadecenoyl-CoA [cytosol]
   Genes: CP170812_1_879

73. fatty-acid-CoA ligase (hexanoate transport via vectoral Co-A coupling), EC 6.2.1.2, 6.2.1.3
   ATP [cytosol] + CoA [cytosol] + H+ [extracellular space] + Hexanoate [extracellular space] => PPi [cytosol] + 2 H+ [cytosol] + AMP [cytosol] + Hexanoyl-CoA [cytosol]
   Genes: CP170812_1_879

74. fatty-acid-CoA ligase (octanoate transport via vectoral Co-A coupling), EC 6.2.1.2, 6.2.1.3
   ATP [cytosol] + CoA [cytosol] + H+ [extracellular space] + octanoate [extracellular space] => PPi [cytosol] + 2 H+ [cytosol] + AMP [cytosol] + Octanoyl-CoA [cytosol]
   Genes: CP170812_1_879

75. 3-hydroxyacyl-CoA dehydrogenase (3-oxooctadecanoyl-CoA), EC 1.1.1.35
   NAD + (S)-3-Hydroxyoctadecanoyl-CoA => H+ + NADH + 3-Oxostearoyl-CoA  (cytosol)
   Genes: CP170812_1_1183

76. 3-ketoacyl-CoA thiolase, EC 2.3.1.16, 2.3.1.9
   CoA + 3-Oxostearoyl-CoA => H+ + Acetyl-CoA + Palmitoyl-CoA  (cytosol)
   Genes: CP170812_1_1181

77. octanoyl-CoA ligase, EC 6.2.1.2, 6.2.1.3
   ATP + CoA + octanoate => PPi + H+ + AMP + Octanoyl-CoA  (cytosol)
   Genes: CP170812_1_879
   MetaNetX MNXR99205

78. fatty-acid--CoA ligase (octadecynoate), EC 6.2.1.2, 6.2.1.3
   ATP + CoA + octadecynoate => PPi + AMP + Octadecynoyl-CoA  (cytosol)
   Genes: CP170812_1_879

79. acyl-coenzyme A ligase, EC 6.2.1.2, 6.2.1.3
   ATP + CoA + ocdca => PPi + H+ + AMP + strcoa  (cytosol)
   Genes: CP170812_1_879
   MetaNetX MNXR99164

80. acyl-coenzyme A ligase, EC 6.2.1.2, 6.2.1.3
   ATP + CoA + ddca => PPi + H+ + AMP + Lauroyl-CoA  (cytosol)
   Genes: CP170812_1_879
   MetaNetX MNXR120051

81. fatty-acid--CoA ligase (decanoate), peroxisomal, EC 6.2.1.2, 6.2.1.3
   ATP + CoA + Decanoate => PPi + H+ + AMP + Decanoyl-CoA  (cytosol)
   Genes: CP170812_1_879
   MetaNetX MNXR118203

82. fatty-acid--CoA ligase (Iso-C16:1), EC 6.2.1.2, 6.2.1.3
   ATP + CoA + Fatty acid (Iso-C16:1) <=> PPi + H+ + AMP + Iso-C16:1 CoA  (cytosol)
   Genes: CP170812_1_879

83. fatty-acid--CoA ligase (anteiso-C17:1), EC 6.2.1.2, 6.2.1.3
   ATP + CoA + Fatty acid (Anteiso-C17:1) <=> PPi + H+ + AMP + Anteiso-C17:1 CoA  (cytosol)
   Genes: CP170812_1_879

84. fatty-acid--CoA ligase (Iso-C17:1), EC 6.2.1.2, 6.2.1.3
   ATP + CoA + Fatty acid (Iso-C17:1) <=> PPi + H+ + AMP + Iso-C17:1 CoA  (cytosol)
   Genes: CP170812_1_879

85. fatty-acid--CoA ligase (Iso-C14:0), EC 6.2.1.2, 6.2.1.3
   ATP + CoA + fa1 => PPi + AMP + Iso-C14:0 CoA  (cytosol)
   Genes: CP170812_1_879

86. fatty-acid--CoA ligase (anteiso-C15:0), EC 6.2.1.2, 6.2.1.3
   ATP + CoA + fa4 => PPi + AMP + Anteiso-C15:0 CoA  (cytosol)
   Genes: CP170812_1_879

87. fatty-acid--CoA ligase (Iso-C15:0), EC 6.2.1.2, 6.2.1.3
   ATP + CoA + fa3 => PPi + AMP + Iso-C15:0 CoA  (cytosol)
   Genes: CP170812_1_879

88. fatty-acid--CoA ligase (Iso-C16:0), EC 6.2.1.2, 6.2.1.3
   ATP + CoA + fa6 => PPi + AMP + Iso-C16:0 CoA  (cytosol)
   Genes: CP170812_1_879

89. fatty-acid--CoA ligase (Iso-C17:0), EC 6.2.1.2, 6.2.1.3
   ATP + CoA + fa11 => PPi + AMP + Iso-C17:0 CoA  (cytosol)
   Genes: CP170812_1_879

90. acyl coa transferase (c18:1(c9)), EC 6.2.1.2, 6.2.1.3
   ATP + CoA + Oleate => PPi + H+ + AMP + cis-octadec-9-enoyl-coa  (cytosol)
   Genes: CP170812_1_879
   MetaNetX MNXR122919

91. 3-Hydroxy-2-methylpropanoate:NAD+ oxidoreductase, EC 1.1.1.35
   NAD + (2R)-3-hydroxy-2-methylpropanoate <=> H+ + NADH + (2S)-2-methyl-3-oxopropanoate  (cytosol)
   Genes: CP170812_1_1183

Genes: CP170812_1_1181, CP170812_1_1184, CP170812_1_997, CP170812_1_879, CP170812_1_1183

Subsystem: fatty acid salvage